# Biosynthesis of various alkaloids - Burkholderia mallei 2000031063
KEGG pathway bmai00996
Organism: Burkholderia mallei 2000031063 (Prokaryotes > Bacteria > Betaproteobacteria > Burkholderia)
Derived from the reference map by orthology, which does not show that the pathway is active here.
Class: Metabolism > Biosynthesis of other secondary metabolites

## Reactions
* Feruloyl-CoA => 4-Hydroxy-3-methoxyphenyl-beta-hydroxypropanoyl-CoA. Feruloyl-CoA + H2O <=> 4-Hydroxy-3-methoxyphenyl-beta-hydroxypropanoyl-CoA (R05772, EC 4.1.2.61). Catalysed by feruloyl-CoA hydratase/lyase: DM57_12400.
* 4-Hydroxy-3-methoxyphenyl-beta-hydroxypropanoyl-CoA <=> 4-Hydroxy-3-methoxy-benzaldehyde + Acetyl-CoA (R05773, EC 4.1.2.61). Catalysed by feruloyl-CoA hydratase/lyase: DM57_12400.
